Fructose and mannose metabolism in Microcystis aeruginosa NIES-843
Subsystem of KBase model GCF_000010625.1, a genome-scale metabolic model of Microcystis aeruginosa NIES-843. It holds 6 reactions and 33 genes.
The model file names no subsystems; reactions are grouped by the subsystem or pathway that their identifiers have in BiGG, VMH, KEGG or MetaCyc, so a group may be only a fragment of its pathway.

1. ATP:D-fructose-1-phosphate 6-phosphotransferase, EC 2.7.1.56
   ATP + D-fructose-1-phosphate <=> ADP + H+ + D-fructose-1,6-bisphosphate  (cytosol)
   Genes: MAE_RS11345

2. D-Fructose 1-phosphate D-glyceraldehyde-3-phosphate-lyase, EC 4.1.2.13
   D-fructose-1-phosphate <=> Glycerone-phosphate + D-Glyceraldehyde  (cytosol)
   Genes: MAE_RS14055

3. D-Mannose 6-phosphate 1,6-phosphomutase, EC 5.4.2.8
   D-mannose-6-phosphate <=> D-Mannose1-phosphate  (cytosol)
   Genes: MAE_RS12435 and MAE_RS11675 and MAE_RS13320 and MAE_RS21175 and MAE_RS03560 and MAE_RS17210 and MAE_RS16760 and MAE_RS17430 and MAE_RS17215 and MAE_RS02890 and MAE_RS20215 and MAE_RS02875 and MAE_RS21165 and MAE_RS20220 and MAE_RS20225 and MAE_RS21380 and MAE_RS20210 and MAE_RS16750 and MAE_RS20230 and MAE_RS21180 and MAE_RS21170 and MAE_RS11690 and MAE_RS11685 and MAE_RS05320 and MAE_RS12430 and MAE_RS11680 and MAE_RS02885

4. GTP:alpha-D-mannose-1-phosphate guanylyltransferase, EC 2.7.7.13
   GTP + D-Mannose1-phosphate <=> PPi + GDP-mannose  (cytosol)
   Genes: MAE_RS19440 and MAE_RS17430

5. GDP-mannose 4,6-hydro-lyase (GDP-4-dehydro-6-deoxy-D-mannose-forming), EC 4.2.1.47
   GDP-mannose => H2O + GDP-4-dehydro-D-rhamnose  (cytosol)
   Genes: MAE_RS01435 and MAE_RS13050

6. GDP:D-mannose-1-phosphate guanylyltransferase, EC 2.7.7.22
   GDP + D-Mannose1-phosphate <=> Phosphate + GDP-mannose  (cytosol)
   Genes: MAE_RS08420

Genes: MAE_RS01435, MAE_RS13050, MAE_RS19440, MAE_RS17430, MAE_RS11345, MAE_RS14055, MAE_RS08420, MAE_RS12435, MAE_RS11675, MAE_RS13320, MAE_RS21175, MAE_RS03560, MAE_RS17210, MAE_RS16760, MAE_RS17215, MAE_RS02890, MAE_RS20215, MAE_RS02875, MAE_RS21165, MAE_RS20220, MAE_RS20225, MAE_RS21380, MAE_RS20210, MAE_RS16750, MAE_RS20230, MAE_RS21180, MAE_RS21170, MAE_RS11690, MAE_RS11685, MAE_RS05320, MAE_RS12430, MAE_RS11680, MAE_RS02885